# Cardiolipin Biosynthesis CL(i-12:0/i-20:0/i-20:0/a-25:0)[rac] (SMP0527979)

Organism: Mus musculus
Category: Metabolite Pathway / Metabolic

## Summary
Cardiolipin (CL) is an important component of the inner mitochondrial membrane where it constitutes about 20% of the total lipid composition. It is essential for the optimal function of numerous enzymes that are involved in mitochondrial energy metabolism (Wikipedia). Cardiolipin biosynthesis occurs mainly in the mitochondria, but there also exists an alternative synthesis route for CDP-diacylglycerol that takes place in the endoplasmic reticulum. This second route may supplement this pathway. All membrane-localized enzymes are coloured dark green in the image. First, dihydroxyacetone phosphate (or glycerone phosphate) from glycolysis is used by the cytosolic enzyme glycerol-3-phosphate dehydrogenase [NAD(+)] to synthesize sn-glycerol 3-phosphate. Second, the mitochondrial outer membrane enzyme glycerol-3-phosphate acyltransferase esterifies an acyl-group to the sn-1 position of sn-glycerol 3-phosphate to form 1-acyl-sn-glycerol 3-phosphate (lysophosphatidic acid or LPA). Third, the enzyme 1-acyl-sn-glycerol-3-phosphate acyltransferase converts LPA into phosphatidic acid (PA or 1,2-diacyl-sn-glycerol 3-phosphate) by esterifying an acyl-group to the sn-2 position of the glycerol backbone. PA is then transferred to the inner mitochondrial membrane to continue cardiolipin synthesis. Fourth, magnesium-dependent phosphatidate cytidylyltransferase catalyzes the conversion of PA into CDP-diacylglycerol. Fifth, CDP-diacylglycerol--glycerol-3-phosphate 3-phosphatidyltransferase synthesizes phosphatidylglycerophosphate (PGP). Sixth, phosphatidylglycerophosphatase and protein-tyrosine phosphatase dephosphorylates PGP to form phosphatidylglycerol (PG). Last, cardiolipin synthase catalyzes the synthesis of cardiolipin by transferring a phosphatidyl group from a second CDP-diacylglycerol to PG. It requires a divalent metal cation cofactor.

## Reactions among these elements
1. Dihydroxyacetone phosphate + NADH => Glycerol 3-phosphate + NAD; catalysed by Glycerol-3-phosphate dehydrogenase [NAD(+)], cytoplasmic (Gpd1)
2. Isododecanoyl-CoA + Glycerol 3-phosphate => Coenzyme A + LysoPA(i-12:0/0:0); catalysed by Glycerol-3-phosphate acyltransferase
3. LysoPA(i-12:0/0:0) + Isoeicosanoyl-CoA => PA(i-12:0/i-20:0) + Coenzyme A; catalysed by 1-Acyl-sn-glycerol-3-phosphate acyltransferase epsilon
4. Cytidine triphosphate + PA(i-12:0/i-20:0) => Pyrophosphate + CDP-DG(i-12:0/i-20:0); catalysed by Phosphatidate cytidylyltransferase 2
5. CDP-DG(i-12:0/i-20:0) + Glycerol 3-phosphate => PGP(i-12:0/i-20:0) + Cytidine monophosphate; catalysed by CDP-diacylglycerol--glycerol-3-phosphate 3-phosphatidyltransferase, mitochondrial

## Proteins
Glycerol-3-phosphate dehydrogenase [NAD(+)], cytoplasmic (Gpd1, P13707); Glycerol-3-phosphate dehydrogenase [NAD(+)], cytoplasmic (Gpd1, Q5DTS5); 1-Acyl-sn-glycerol-3-phosphate acyltransferase epsilon (Agpat5, Q9D1E8); 1-acyl-sn-glycerol-3-phosphate acyltransferase epsilon (Agpat5, Q8CGN6); Phosphatidate cytidylyltransferase 2 (Cds2, Q99L43); Phosphatidate cytidylyltransferase 2 (Cds2, Q6NSU1); CDP-diacylglycerol--glycerol-3-phosphate 3-phosphatidyltransferase, mitochondrial (Pgs1, Q8BHF7); CDP-diacylglycerol--glycerol-3-phosphate 3-phosphatidyltransferase, mitochondrial (Pgs1, Q8R4R7); Phosphatidylglycerophosphatase and protein-tyrosine phosphatase 1 (Ptpmt1, Q66GT5); Phosphatidylglycerophosphatase and protein-tyrosine phosphatase 1 (Ptpmt1, Q9D622); Glycerol-3-phosphate acyltransferase; Cardiolipin synthase

## Genes in the diagram
Gpam, Crls1

## Metabolites
CDP-DG(i-12:0/i-20:0); CDP-DG(i-20:0/a-25:0); Coenzyme A; Cytidine monophosphate; Cytidine triphosphate; Dihydroxyacetone phosphate; Glycerol 3-phosphate; Hydrogen Ion; Isododecanoyl-CoA; Isoeicosanoyl-CoA; LysoPA(i-12:0/0:0); NAD; NADH; PA(i-12:0/i-20:0); PG(16:0/16:0); PGP(i-12:0/i-20:0); Phosphate; Pyrophosphate; Water

## References
PMID 3027100, PMID 3755721, PMID 3015943, PMID 1721057, PMID 16682971, PMID 16141072